A KEGG organism pathway
Organism: Haemophilus influenzae Hi375 (Prokaryotes > Bacteria > other Gammaproteobacteria > Haemophilus)
The steps and any description are KEGG's general ones. This genome's genes are matched to them by orthology.

Reactions:
- Uroporphyrinogen III => Precorrin 2. 2 S-Adenosyl-L-methionine + Uroporphyrinogen III <=> 2 S-Adenosyl-L-homocysteine + Precorrin 2 (R03194, EC 2.1.1.107). Catalysed by uroporphyrin-III C-methyltransferase: NF38_01460.
- L-Glutamate => L-Glutamyl-tRNA(Glu). tRNA(Glu) + L-Glutamate + ATP <=> L-Glutamyl-tRNA(Glu) + Diphosphate + AMP (R05578, EC 6.1.1.17). Catalysed by glutamyl-tRNA synthetase: NF38_04025.
- Protoporphyrin => Heme. Protoporphyrin + Fe2+ <=> Heme + 2 H+ (R00310, EC 4.98.1.1). Catalysed by protoporphyrin/coproporphyrin ferrochelatase: hemH (NF38_08335).
- Coproporphyrin III => Fe-coproporphyrin III. Fe-coproporphyrin III + 2 H+ <=> Coproporphyrin III + Fe2+ (R11329, EC 4.99.1.9). Catalysed by protoporphyrin/coproporphyrin ferrochelatase: hemH.
- Heme => Biliverdin-IX-delta + Fe2+. Heme + 3 Reduced acceptor + 3 Oxygen <=> Biliverdin-IX-delta + CO + Fe2+ + 3 Acceptor + 3 H2O (R11816, EC 1.14.99.58). Catalysed by heme oxygenase (biliverdin-IX-beta and delta-forming): NF38_00675.
- Heme => Biliverdin-IX-beta + Fe2+. Heme + 3 Reduced acceptor + 3 Oxygen <=> Biliverdin-IX-beta + CO + Fe2+ + 3 Acceptor + 3 H2O (R11817, EC 1.14.99.58). Catalysed by heme oxygenase (biliverdin-IX-beta and delta-forming): NF38_00675.

The pathway described above: Porphyrin metabolism - Haemophilus influenzae Hi375
KEGG pathway hih00860
Class: Metabolism > Metabolism of cofactors and vitamins
